# Cardiolipin Biosynthesis CL(8:0/14:0/i-21:0/23:0) (SMP0230494)

Organism: Homo sapiens
Category: Metabolite Pathway / Metabolic

## Description
Cardiolipin (CL) is an important component of the inner mitochondrial membrane where it constitutes about 20% of the total lipid composition. It is essential for the optimal function of numerous enzymes that are involved in mitochondrial energy metabolism (Wikipedia). Cardiolipin biosynthesis occurs mainly in the mitochondria, but there also exists an alternative synthesis route for CDP-diacylglycerol that takes place in the endoplasmic reticulum. This second route may supplement this pathway. All membrane-localized enzymes are coloured dark green in the image. First, dihydroxyacetone phosphate (or glycerone phosphate) from glycolysis is used by the cytosolic enzyme glycerol-3-phosphate dehydrogenase [NAD(+)] to synthesize sn-glycerol 3-phosphate. Second, the mitochondrial outer membrane enzyme glycerol-3-phosphate acyltransferase esterifies an acyl-group to the sn-1 position of sn-glycerol 3-phosphate to form 1-acyl-sn-glycerol 3-phosphate (lysophosphatidic acid or LPA). Third, the enzyme 1-acyl-sn-glycerol-3-phosphate acyltransferase converts LPA into phosphatidic acid (PA or 1,2-diacyl-sn-glycerol 3-phosphate) by esterifying an acyl-group to the sn-2 position of the glycerol backbone. PA is then transferred to the inner mitochondrial membrane to continue cardiolipin synthesis. Fourth, magnesium-dependent phosphatidate cytidylyltransferase catalyzes the conversion of PA into CDP-diacylglycerol. Fifth, CDP-diacylglycerol--glycerol-3-phosphate 3-phosphatidyltransferase synthesizes phosphatidylglycerophosphate (PGP). Sixth, phosphatidylglycerophosphatase and protein-tyrosine phosphatase dephosphorylates PGP to form phosphatidylglycerol (PG). Last, cardiolipin synthase catalyzes the synthesis of cardiolipin by transferring a phosphatidyl group from a second CDP-diacylglycerol to PG. It requires a divalent metal cation cofactor.

## Proteins
Glycerol-3-phosphate dehydrogenase [NAD(+)], cytoplasmic (GPD1, P21695); 1-Acyl-sn-glycerol-3-phosphate acyltransferase epsilon (AGPAT5, Q9NUQ2); Phosphatidate cytidylyltransferase 2 (CDS2, O95674); CDP-diacylglycerol--glycerol-3-phosphate 3-phosphatidyltransferase, mitochondrial (PGS1, Q32NB8); Phosphatidylglycerophosphatase and protein-tyrosine phosphatase 1 (PTPMT1, Q8WUK0); Cardiolipin synthase (CRLS1, Q9UJA2); Glycerol-3-phosphate acyltransferase

## Genes in the diagram
GPAM

## Metabolites
Coenzyme A; Cytidine monophosphate; Cytidine triphosphate; Dihydroxyacetone phosphate; Glycerol 3-phosphate; Hydrogen Ion; LysoPA(8:0/0:0); NAD; NADH; Octanoyl-CoA; PA(8:0/14:0); PG(16:0/16:0); Phosphate; Pyrophosphate; Tetradecanoyl-CoA ; Water

## Reactions among these elements
1. Dihydroxyacetone phosphate + NADH => Glycerol 3-phosphate + NAD; catalyst: Glycerol-3-phosphate dehydrogenase [NAD(+)], cytoplasmic (GPD1)
2. Octanoyl-CoA + Glycerol 3-phosphate => Coenzyme A + LysoPA(8:0/0:0); catalyst: Glycerol-3-phosphate acyltransferase (GPAM)
3. LysoPA(8:0/0:0) + Tetradecanoyl-CoA  => Coenzyme A + PA(8:0/14:0); catalyst: 1-Acyl-sn-glycerol-3-phosphate acyltransferase epsilon

## References
PMID 16678169, PMID 21173190, PMID 22409430, PMID 18238778, PMID 16460752, PMID 24549054, PMID 7772607, PMID 14702039, PMID 17974005